Genome-scale model of Yarrowia lipolytica W29 (yhong075-sketch/iyali26_gem): Biotin metabolism
Organism: Yarrowia lipolytica
4 reactions and 4 genes.

- L-alanine + pimeloyl-CoA -> CoA + CO2 + 8-amino-7-oxononanoate in the cytoplasm. 8-amino-7-oxononanoate synthase (EC 2.3.1.47), encoded by YALI1_E20766g.
- CO2 + ATP + 7,8-diaminononanoate <-> phosphate + ADP + dethiobiotin in the cytoplasm. dethiobiotin synthase (EC 6.3.3.3), encoded by COBRAProtein274.
- dethiobiotin + polysulphur <-> 2 H+_p+1 + biotin in the cytoplasm. biotin synthase (EC 2.8.1.6), encoded by YALI1_D18845g.
- ATP + biotin -> H+_p+1 + diphosphate + biotinyl-5'-AMP in the cytoplasm. biotin-[acetyl-CoA-carboxylase] ligase (EC 6.2.1.11, 6.3.4.10, 6.3.4.11, 6.3.4.9), encoded by YALI1_E35955g.